beta-Alanine metabolism - Alteromonas sp. B31-7
KEGG pathway altb00410
Organism: Alteromonas sp. B31-7 (Prokaryotes > Bacteria > other Gammaproteobacteria > Alteromonas)
Genes are placed on KEGG's reference pathway by orthology. The organism may not use every step.
Only part of this genome's gene assignments is listed here.
Class: Metabolism > Metabolism of other amino acids

[Reactions]
- Propenoyl-CoA <=> 3-Hydroxypropionyl-CoA. 3-Hydroxypropionyl-CoA <=> Propenoyl-CoA + H2O (R03045, EC 4.2.1.17). Catalysed by 3-hydroxyacyl-CoA dehydrogenase / enoyl-CoA hydratase / 3-hydroxybutyryl-CoA epimerase: fadJ (IUA53_12980); 3-hydroxyacyl-CoA dehydrogenase / enoyl-CoA hydratase / 3-hydroxybutyryl-CoA epimerase / enoyl-CoA isomerase: fadB (IUA53_17290).
- 3-Oxopropanoate <=> beta-Alanine. L-Alanine + 3-Oxopropanoate <=> Pyruvate + beta-Alanine (R00907, EC 2.6.1.18). Catalysed by beta-alanine--pyruvate transaminase: IUA53_00560.
- beta-Alanine <=> 3-Oxopropanoate. beta-Alanine + 2-Oxoglutarate <=> 3-Oxopropanoate + L-Glutamate (R00908, EC 2.6.1.19). Catalysed by 4-aminobutyrate aminotransferase / (S)-3-amino-2-methylpropionate transaminase / 5-aminovalerate transaminase: gabT (IUA53_18890).
- beta-Alanine => Pantothenate. ATP + (R)-Pantoate + beta-Alanine <=> AMP + Diphosphate + Pantothenate (R02473, EC 6.3.2.1). Catalysed by pantoate--beta-alanine ligase: IUA53_02125.
- L-Aspartate => beta-Alanine. L-Aspartate <=> beta-Alanine + CO2 (R00489, EC 4.1.1.15). Catalysed by glutamate decarboxylase: panP (IUA53_02120).
- 5,6-Dihydrouracil <=> 3-Ureidopropionate. 5,6-Dihydrouracil + H2O <=> 3-Ureidopropionate (R02269, EC 3.5.2.2). Catalysed by dihydropyrimidinase: hydA (IUA53_00580).
